Xylene degradation - Lactococcus garvieae ATCC 49156
KEGG pathway lgr00622
Organism: Lactococcus garvieae ATCC 49156 (Prokaryotes > Bacteria > Bacilli > Lactococcus)
The steps and any description are KEGG's general ones. This genome's genes are matched to them by orthology.
Class: Metabolism > Xenobiotics biodegradation and metabolism

Reactions:
- 4-Methylcatechol => 2-Hydroxy-5-methyl-cis,cis-muconic semialdehyde. 4-Methylcatechol + Oxygen <=> 2-Hydroxy-5-methyl-cis,cis-muconic semialdehyde (R05295, EC 1.13.11.2). Catalysed by catechol 2,3-dioxygenase: LCGT_1490.
- 2-Hydroxy-5-methyl-cis,cis-muconate <=> 2-Oxo-5-methyl-cis-muconate (R05389, EC 5.3.2.6). Catalysed by 4-oxalocrotonate tautomerase: LCGT_1569.
- 2,3-Dihydroxytoluene => 2-Hydroxy-6-keto-2,4-heptadienoate. 2,3-Dihydroxytoluene + Oxygen <=> 2-Hydroxy-6-keto-2,4-heptadienoate (R04089, EC 1.13.11.2). Catalysed by catechol 2,3-dioxygenase: LCGT_1490.
